Lipopolysaccharide biosynthesis in Acinetobacter johnsonii SH046
Subsystem of AGORA2 Acinetobacter johnsonii SH046, a genome-scale metabolic model of Acinetobacter johnsonii SH046, version 2.01. It holds 30 reactions and 15 genes.

1. 3-deoxy-D-manno-octulosonic-acid 8-phosphate synthease, reversible, EC 2.5.1.55
   D-Arabinose 5-phosphate + Water + Phosphoenolpyruvate <=> 3-Deoxy-D-manno-octulosonate 8-phosphate + hydrogenphosphate  (cytosol)
   Genes: g.2448.peg.1663

2. 3-deoxy-manno-octulosonate-8-phosphatase, EC 3.1.3.45
   Water + 3-Deoxy-D-manno-octulosonate 8-phosphate => 3-Deoxy-D-manno-2-octulosonate + hydrogenphosphate  (cytosol)
   Genes: g.2448.peg.978

3. 3-deoxy-manno-octulosonate cytidylyltransferase, EC 2.7.7.38
   CTP + 3-Deoxy-D-manno-2-octulosonate => CMP-3-deoxy-D-manno-octulosonate + Diphosphate  (cytosol)
   Genes: g.2448.peg.1732 or (g.2448.peg.1526 or g.2448.peg.2403)

4. 3-deoxy-D-manno-octulosonic acid transferase, EC 2.4.99.13
   CMP-3-deoxy-D-manno-octulosonate + KDO-lipid IV(A) <=> CMP + proton + KDO(2)-lipid IV(A)  (cytosol)
   Genes: g.2448.peg.1789

5. Endotoxin Synthesis (lauroyl transferase), EC 2.3.1.-
   Dodecanoyl-ACP (n-C12:0ACP) + KDO(2)-lipid IV(A) => acyl carrier protein + KDO(2)-lipid IV(A) with laurate  (cytosol)
   Genes: g.2448.peg.2839 or g.2448.peg.2945 or g.2448.peg.1490 or g.2448.peg.2395

6. Endotoxin Synthesis (myristoyl transferase), EC 2.3.1.-
   KDO(2)-lipid IV(A) with laurate + Myristoyl-ACP (n-C14:0ACP) => acyl carrier protein + KDO(2)-lipid (A)  (cytosol)

7. heptosyltransferase I (LPS core synthesis), EC 2.4.1.-
   ADP-L-glycero-D-manno-heptose + KDO(2)-lipid (A) => ADP + proton + heptosyl-kdo2-lipidA  (cytosol)

8. heptosyltransferase II (LPS core synthesis), EC 2.4.1.-
   ADP-L-glycero-D-manno-heptose + heptosyl-kdo2-lipidA => ADP + proton + heptosyl-heptosyl-kdo2-lipidA  (cytosol)

9. LPS heptose kinase I (LPS core synthesis), EC 2.7.1.166
   ATP + heptosyl-heptosyl-kdo2-lipidA => ADP + proton + phospho-heptosyl-heptosyl-kdo2-lipidA  (cytosol)

10. heptosyltransferase III (LPS core synthesis), EC 2.4.1.-
   ADP-L-glycero-D-manno-heptose + phospho-heptosyl-heptosyl-kdo2-lipidA => ADP + proton + heptosyl-phospho-heptosyl-heptosyl-kdo2-lipidA  (cytosol)

11. LPS heptose kinase II (LPS core synthesis), EC 2.7.1.167
   ATP + heptosyl-phospho-heptosyl-heptosyl-kdo2-lipidA => ADP + proton + phospho-heptosyl-phospho-heptosyl-heptosyl-kdo2-lipidA  (cytosol)

12. 3-deoxy-D-manno-octulosonic acid transferase III (LPS core biosynthesis), EC 2.4.99.12
   CMP-3-deoxy-D-manno-octulosonate + phospho-heptosyl-phospho-heptosyl-heptosyl-kdo2-lipidA => CMP + proton + kdo-phospho-heptosyl-phospho-heptosyl-heptosyl-kdo2-lipidA  (cytosol)

13. rhamnosyltransferase I (LPS core biosynthesis), EC 2.4.1.-
   dTDP-L-rhamnose + kdo-phospho-heptosyl-phospho-heptosyl-heptosyl-kdo2-lipidA => dTDP + proton + inner core oligosaccharide lipid A (E coli)  (cytosol)

14. glucosyltransferase I (LPS core synthesis), EC 2.4.1.-
   inner core oligosaccharide lipid A (E coli) + UDPglucose => glucosyl-inner core oligosaccharide lipid A + proton + UDP  (cytosol)

15. galactosyltransferase I (LPS core synthesis), EC 2.4.1.-
   glucosyl-inner core oligosaccharide lipid A + UDPglucose => galactosyl-glucosyl-inner core oligosaccharide lipid A + proton + UDP  (cytosol)

16. glucosyltransferase II (LPS core synthesis), EC 2.4.1.-
   galactosyl-glucosyl-inner core oligosaccharide lipid A + UDPglucose => glucosyl-galactosyl-glucosyl-inner core oligosaccharide lipid A + proton + UDP  (cytosol)

17. glucosyltransferase III (LPS core synthesis), EC 2.4.1.-
   glucosyl-galactosyl-glucosyl-inner core oligosaccharide lipid A + UDPglucose => glucosyl-glucosyl-galactosyl-glucosyl-inner core oligosaccharide lipid A + proton + UDP  (cytosol)

18. heptosyltransferase IV (LPS core synthesis), EC 2.4.1.56
   ADP-L-glycero-D-manno-heptose + glucosyl-glucosyl-galactosyl-glucosyl-inner core oligosaccharide lipid A => ADP + core oligosaccharide lipid A + proton  (cytosol)

19. 3-deoxy-D-manno-octulosonic acid transferase, EC 2.4.99.12
   CMP-3-deoxy-D-manno-octulosonate + 2,3,23-Tetrakis(beta-hydroxymyristoyl)-D-glucosaminyl-1,6-beta-D-glucosamine 1,4-bisphosphate => CMP + proton + KDO-lipid IV(A)  (cytosol)
   Genes: g.2448.peg.1789

20. sedoheptulose 7-phosphate isomerase (reversible), EC 5.3.1.-
   Sedoheptulose 7-phosphate <=> D-Glycero-D-manno-heptose 7-phosphate  (cytosol)

21. D-glycero-D-manno-heptose 7-phosphate kinase, EC 2.7.1.167, 2.7.7.70
   ATP + D-Glycero-D-manno-heptose 7-phosphate => ADP + D-Glycero-D-manno-heptose 1,7-bisphosphate + proton  (cytosol)

22. D-glycero-D-manno-heptose 1,7-bisphosphate phosphatase, EC 3.1.3.82, 3.1.3.83
   D-Glycero-D-manno-heptose 1,7-bisphosphate + Water => D-Glycero-D-manno-heptose 1-phosphate + hydrogenphosphate  (cytosol)

23. D-glycero-D-manno-hepose 1-phosphate adenyltransferase, EC 2.7.1.167, 2.7.7.70
   ATP + D-Glycero-D-manno-heptose 1-phosphate + proton => ADP-D-glycero-D-manno-heptose + Diphosphate  (cytosol)

24. ADP-D-glycero-D-manno-heptose epimerase, EC 5.1.3.20
   ADP-D-glycero-D-manno-heptose => ADP-L-glycero-D-manno-heptose  (cytosol)

25. dTDP-4-dehydrorhamnose reductase, reversible, EC 1.1.1.133
   dTDP-4-dehydro-6-deoxy-L-mannose(2-) + proton + Nicotinamide adenine dinucleotide phosphate - reduced <=> dTDP-L-rhamnose + Nicotinamide adenine dinucleotide phosphate  (cytosol)

26. UDP-3-O-acetylglucosamine deacetylase, EC 3.5.1.108
   Water + UDP-3-O-(3-hydroxytetradecanoyl)-N-acetylglucosamine => Acetate + UDP-3-O-(3-hydroxytetradecanoyl)-D-glucosamine  (cytosol)
   Genes: g.2448.peg.1128

27. UDP-3-O-(3-hydroxymyristoyl)glucosamine acyltransferase, EC 2.3.1.191
   (R)-3-Hydroxytetradecanoyl-[acyl-carrier protein] + UDP-3-O-(3-hydroxytetradecanoyl)-D-glucosamine => acyl carrier protein + proton + UDP-2,3-bis(3-hydroxytetradecanoyl)glucosamine  (cytosol)
   Genes: g.2448.peg.1956

28. Lipid A disaccaride synthase, EC 2.4.1.182
   2,3-Bis(3-hydroxytetradecanoyl)-beta-D-glucosaminyl 1-phosphate + UDP-2,3-bis(3-hydroxytetradecanoyl)glucosamine => proton + Lipid A Disaccharide + UDP  (cytosol)
   Genes: g.2448.peg.2227

29. Tetraacyldisaccharide 4kinase, EC 2.7.1.130
   ATP + Lipid A Disaccharide => ADP + proton + 2,3,23-Tetrakis(beta-hydroxymyristoyl)-D-glucosaminyl-1,6-beta-D-glucosamine 1,4-bisphosphate  (cytosol)
   Genes: g.2448.peg.1024

30. UDP-sugar hydrolase, EC 3.6.1.45
   Water + UDP-2,3-bis(3-hydroxytetradecanoyl)glucosamine => 2 proton + 2,3-Bis(3-hydroxytetradecanoyl)-beta-D-glucosaminyl 1-phosphate + UMP  (cytosol)
   Genes: g.2448.peg.1022